BP (cumbof/muODE): succinate to cytochrome bd oxidase electron transfer
Organism: an organism or community that the file does not name
7 reactions and 1 gene.

1. fumarate reductase (rxn08527_c0), EC 1.3.5.1
   Fumarate + Menaquinol 8 -> Succinate + Menaquinone 8  (cytosol)
   Genes: ABXX02000007_1_41

2. fumarate reductase complex (i.e. FRD, involved in anaerobic respiration, repressed in aerobic respiration) (rxn09272_c0), EC 1.3.5.1
   Succinate + Ubiquinone-8 -> Fumarate + Ubiquinol-8  (cytosol)
   Genes: ABXX02000007_1_41

3. fumarate reductase (rxn08528_c0), EC 1.3.5.1
   Fumarate + 2-Demethylmenaquinol 8 -> Succinate + 2-Demethylmenaquinone 8  (cytosol)
   Genes: ABXX02000007_1_41

4. Succinic dehydrogenase (rxn09417_c0), EC 1.3.5.1
   Succinate + Ubiquinone-6 -> Fumarate + Ubiquinol-6  (cytosol)
   Genes: ABXX02000007_1_41

5. fumarate reductase (rxn10619_c0), EC 1.3.5.1
   Fumarate + Menaquinol6 -> Succinate + Menaquinone6  (cytosol)
   Genes: ABXX02000007_1_41

6. succinate dehydrogenase (menaquinol 7:0 proton) (rxn13706_c0), EC 1.3.5.1
   Fumarate [cytosol] + mql7 [extracellular space] <-> Succinate [cytosol] + Menaquinone 7 [extracellular space]
   Genes: ABXX02000007_1_41

7. succinate dehydrogenase (methylmenaquinol 7: 0proton) (rxn13707_c0), EC 1.3.5.1
   Fumarate [cytosol] + methymenaquinol 7 [extracellular space] -> Succinate [cytosol] + methylmenaquinone 7 [extracellular space]
   Genes: ABXX02000007_1_41